ec042 (PaulineGHG/aucomana): pyruvate fermentation to butanoate
Organism: an organism or community that the file does not name
4 reactions and 7 genes.

reaction | equation | compartment | EC | gene rule | PMID
pyruvate oxidoreductase | 2 an oxidized ferredoxin [iron-sulfur] cluster + pyruvate + CoA <-> acetyl-CoA + CO2 + 2 a reduced ferredoxin [iron-sulfur] cluster + H+ | cytosol | - | EC042_1068 | -
acetyl-CoA acetyltransferase | 2 acetyl-CoA <-> CoA + acetoacetyl-CoA | cytosol | - | (EC042_2465) or (EC042_4223) or (EC042_2582) or (EC042_3042) | -
fatty acid oxidation complex alpha subunit [includes: enoyl-CoA hydratase; 3-hydroxyacyl-CoA dehydrogenase; 3-hydroxybutyryl-CoA epimerase] | (S)-3-hydroxybutanoyl-CoA + NAD+ <-> acetoacetyl-CoA + NADH + H+ | cytosol | - | (EC042_2581) or (EC042_4224) | -
(S)-3-hydroxybutanoyl-CoA dehydrogenase | (S)-3-hydroxybutanoyl-CoA <-> H2O + crotonyl-CoA | cytosol | - | EC042_2581 | -